Glycerophospholipid metabolism in Lachnospira nov ERR1204071 (part 1 of 2)
Subsystem of AGORA2 Lachnospira nov ERR1204071, a genome-scale metabolic model of Lachnospira nov ERR1204071, version 2.01. It holds 144 reactions and 18 genes.
Reactions are grouped by the subsystem they have in other AGORA2 strains.

- 14-methyl-hexa-decanoyl-ACP + CoA <=> acyl carrier protein + fa12coa,Anteiso-C17:0 CoA Anteisoheptadecanoyl-CoA in the cytoplasm. 14-methyl-hexa-decanoyl-ACP[acyl-carrier-protein] transferase (EC 2.3.1.180), encoded by ERR1204071.contigs.RAST.CDS.357.
- 2-methylbutanoyl-CoA(4-) + acyl carrier protein <=> 2-methylbutanoyl-ACP,2-methylbutyryl-ACP + CoA in the cytoplasm. 2-methylbutanoyl-CoA[acyl-carrier-protein] transferase (EC 2.3.1.180), encoded by ERR1204071.contigs.RAST.CDS.357.
- 12-methyl-tetra-decanoyl-ACP + CoA <=> acyl carrier protein + fa4coa,Anteiso-C15:0 CoA Anteisopentadecanoyl-CoA in the cytoplasm. 12-methyl-tetra-decanoyl-ACP[acyl-carrier-protein] transferase (EC 2.3.1.180), encoded by ERR1204071.contigs.RAST.CDS.357.
- acyl carrier protein + isobutyryl-CoA(4-) <=> 2-methylpropionyl-ACP,isobutyryl-ACP + CoA in the cytoplasm. 2-methylpropionyl-CoA[acyl-carrier-protein] transferase (EC 2.3.1.180), encoded by ERR1204071.contigs.RAST.CDS.357.
- 14-methyl-pentadecanoyl-ACP + CoA <=> acyl carrier protein + fa6coa,Iso-C16:0 CoA Isohexadecanoyl-CoA in the cytoplasm. 14-methyl-pentadecanoyl-ACP[acyl-carrier-protein] transferase (EC 2.3.1.180), encoded by ERR1204071.contigs.RAST.CDS.357.
- 15-methyl-hexa-decanoyl-ACP + CoA <=> acyl carrier protein + fa11coa, Iso-C17:0 CoA Isoheptadecanoyl-CoA in the cytoplasm. 15-methyl-hexa-decanoyl-ACP[acyl-carrier-protein] transferase (EC 2.3.1.180), encoded by ERR1204071.contigs.RAST.CDS.357.
- 13-methyl-tetra-decanoyl-ACP + CoA <=> acyl carrier protein + fa3coa,Iso-C15:0 CoA Isopentadecanoyl-CoA in the cytoplasm. 13-methyl-tetra-decanoyl-ACP[acyl-carrier-protein] transferase (EC 2.3.1.180), encoded by ERR1204071.contigs.RAST.CDS.357.
- 12-methyl-tridecanoyl-ACP + CoA <=> acyl carrier protein + fa1coa,Iso-C14:0 CoA Isotetradecanoyl-CoA in the cytoplasm. 12-methyl-tridecanoyl-ACP[acyl-carrier-protein] transferase (EC 2.3.1.180), encoded by ERR1204071.contigs.RAST.CDS.357.
- acyl carrier protein + Isovaleryl-CoA <=> 3-methylbutanoyl-ACP,isovaleryl-ACP + CoA in the cytoplasm. 3-methylbutanoyl-CoA[acyl-carrier-protein] transferase (EC 2.3.1.180), encoded by ERR1204071.contigs.RAST.CDS.357.
- CoA + Palmitoyl-ACP (n-C16:0ACP) <=> acyl carrier protein + Palmitoyl-CoA (n-C16:0CoA) in the cytoplasm. hexadecanoyl-ACP[acyl-carrier-protein] transferase (EC 2.3.1.180), encoded by ERR1204071.contigs.RAST.CDS.357.
- CoA + Octadecanoyl-ACP (n-C18:0ACP) <=> acyl carrier protein + Stearoyl-CoA (n-C18:0CoA) in the cytoplasm. stearyl-ACP[acyl-carrier-protein] transferase (EC 2.3.1.180), encoded by ERR1204071.contigs.RAST.CDS.357.
- CoA + Myristoyl-ACP (n-C14:0ACP) <=> acyl carrier protein + Tetradecanoyl-CoA (n-C14:0CoA) in the cytoplasm. tetradecanoyl-ACP[acyl-carrier-protein] transferase (EC 2.3.1.180), encoded by ERR1204071.contigs.RAST.CDS.357.
- 1-tetradecanoyl-sn-glycerol 3-phosphate + Tetradecanoyl-CoA (n-C14:0CoA) => CoA + 1,2-ditetradecanoyl-sn-glycerol 3-phosphate in the cytoplasm. myristoyl-1-acylglycerol-3-phosphate O-acyltransferase (EC 2.3.1.51), encoded by ERR1204071.contigs.RAST.CDS.326 or ERR1204071.contigs.RAST.CDS.1217.
- CTP + H+ + 1,2-ditetradecanoyl-sn-glycerol 3-phosphate => CDP-1,2-ditetradecanoylglycerol + Diphosphate in the cytoplasm. CDP-diacylglycerol synthetase (n-C14:0) (EC 2.7.7.41), encoded by ERR1204071.contigs.RAST.CDS.1529.
- CDP-1,2-ditetradecanoylglycerol + Glycerol 3-phosphate => CMP + H+ + Phosphatidylglycerophosphate (ditetradecanoyl, n-C14:0) in the cytoplasm. Phosphatidylglycerol synthase (n-C14:0) (EC 2.7.8.5), encoded by ERR1204071.contigs.RAST.CDS.1073 or ERR1204071.contigs.RAST.CDS.81.
- H2O + Phosphatidylglycerophosphate (ditetradecanoyl, n-C14:0) => Phosphatidylglycerol (ditetradecanoyl, n-C14:0) + phosphate in the cytoplasm. phosphatidylglycerol phosphate phosphatase (n-C14:0) (EC 3.1.3.27), encoded by ERR1204071.contigs.RAST.CDS.2395.
- 2 Phosphatidylglycerol (ditetradecanoyl, n-C14:0) <=> cardiolipin (tetratetradecanoyl, n-C14:0) + Glycerol in the cytoplasm. myristoyl-cardiolipin synthase (EC 2.7.8.-), encoded by ERR1204071.contigs.RAST.CDS.80 or ERR1204071.contigs.RAST.CDS.2215 or ERR1204071.contigs.RAST.CDS.88.
- 2 Phosphatidylglycerol (dihexadecanoyl, n-C16:0) <=> cardiolipin (tetrahexadecanoyl, n-C16:0) + Glycerol in the cytoplasm. palmitoyl-cardiolipin synthase (EC 2.7.8.-), encoded by ERR1204071.contigs.RAST.CDS.88 or ERR1204071.contigs.RAST.CDS.80 or ERR1204071.contigs.RAST.CDS.2215.
- 2 Phosphatidylglycerol (dioctadecanoyl, n-C18:0) <=> cardiolipin (tetraoctadecanoyl, n-C18:0) + Glycerol in the cytoplasm. stearoyl-cardiolipin synthase (EC 2.7.8.-), encoded by ERR1204071.contigs.RAST.CDS.88 or ERR1204071.contigs.RAST.CDS.2215 or ERR1204071.contigs.RAST.CDS.80.
- 2 Phosphatidylglycerol (12-methyl-tetradecanoyl, anteiso-C15) <=> cardiolipin (12-methyl-tetradecanoyl, anteiso-C15) + Glycerol in the cytoplasm. anteisopentadecanoyl-cardiolipin synthase (EC 2.7.8.-), encoded by ERR1204071.contigs.RAST.CDS.2215 or ERR1204071.contigs.RAST.CDS.80 or ERR1204071.contigs.RAST.CDS.88.
- 2 Phosphatidylglycerol (14-methyl-hexadecanoyl, anteiso-C17) <=> cardiolipin (14-methyl-hexadecanoyl, anteiso-C17) + Glycerol in the cytoplasm. anteisoheptadecanoyl-cardiolipin synthase (EC 2.7.8.-), encoded by ERR1204071.contigs.RAST.CDS.88 or ERR1204071.contigs.RAST.CDS.80 or ERR1204071.contigs.RAST.CDS.2215.
- 2 Phosphatidylglycerol (12-methyltridecanoyl, iso-C14) <=> cardiolipin (12-methyl-tridecanoyl, iso-C14) + Glycerol in the cytoplasm. isotetradecanoyl-cardiolipin synthase (EC 2.7.8.-), encoded by ERR1204071.contigs.RAST.CDS.88 or ERR1204071.contigs.RAST.CDS.2215 or ERR1204071.contigs.RAST.CDS.80.
- 2 Phosphatidylglycerol (13-methyltetradecanoyl, iso-C15) <=> cardiolipin (13-methyl-tetradecanoyl, iso-C15) + Glycerol in the cytoplasm. isopentadecanoyl-cardiolipin synthase (EC 2.7.8.-), encoded by ERR1204071.contigs.RAST.CDS.2215 or ERR1204071.contigs.RAST.CDS.80 or ERR1204071.contigs.RAST.CDS.88.
- 2 Phosphatidylglycerol (14-methylpentadecanoyl, iso-C16) <=> cardiolipin (14-methyl-pentadecanoyl, iso-C16) + Glycerol in the cytoplasm. isohexadecanoyl-cardiolipin synthase (EC 2.7.8.-), encoded by ERR1204071.contigs.RAST.CDS.88 or ERR1204071.contigs.RAST.CDS.2215 or ERR1204071.contigs.RAST.CDS.80.
- 2 Phosphatidylglycerol (15-methyl-hexadecanoyl, iso-C17) <=> cardiolipin (15-methyl-hexadecanoyl, iso-C17) + Glycerol in the cytoplasm. isoheptadecanoyl-cardiolipin synthase (EC 2.7.8.-), encoded by ERR1204071.contigs.RAST.CDS.2215 or ERR1204071.contigs.RAST.CDS.80 or ERR1204071.contigs.RAST.CDS.88.
- ATP + Glycerol => ADP + Glycerol 3-phosphate + H+ in the cytoplasm. Glycerol Kinase (EC 2.7.1.30), encoded by ERR1204071.contigs.RAST.CDS.596 or ERR1204071.contigs.RAST.CDS.1404.
- Dodecanoyl-ACP (n-C12:0ACP) + Glycerol 3-phosphate => 1-acyl-sn-glycerol 3-phosphate(2-) + acyl carrier protein in the cytoplasm. glycerol-3-phosphate acyltransferase (C12:0) (EC 2.3.1.15), encoded by ERR1204071.contigs.RAST.CDS.2416 and (ERR1204071.contigs.RAST.CDS.361 or ERR1204071.contigs.RAST.CDS.2438).
- 1-acyl-sn-glycerol 3-phosphate(2-) + Dodecanoyl-ACP (n-C12:0ACP) => acyl carrier protein + 1,2-didodecanoyl-sn-glycerol 3-phosphate in the cytoplasm. 1-tetradecanoyl-sn-glycerol 3-phosphate O-acyltransferase (n-C12:0) (EC 2.3.1.51), encoded by ERR1204071.contigs.RAST.CDS.326 or ERR1204071.contigs.RAST.CDS.1217.
- CTP + H+ + 1,2-didodecanoyl-sn-glycerol 3-phosphate => CDP-1,2-didodecanoylglycerol + Diphosphate in the cytoplasm. CDP-diacylglycerol synthetase (n-C12:0) (EC 2.7.7.41), encoded by ERR1204071.contigs.RAST.CDS.1529.
- CDP-1,2-didodecanoylglycerol + Glycerol 3-phosphate => CMP + H+ + Phosphatidylglycerophosphate (didodecanoyl, n-C12:0) in the cytoplasm. Phosphatidylglycerol synthase (n-C12:0) (EC 2.7.8.5), encoded by ERR1204071.contigs.RAST.CDS.81 or ERR1204071.contigs.RAST.CDS.1073.
- H2O + Phosphatidylglycerophosphate (didodecanoyl, n-C12:0) => Phosphatidylglycerol (didodecanoyl, n-C12:0) + phosphate in the cytoplasm. phosphatidylglycerol phosphate phosphatase (n-C14:0) (EC 3.1.3.27), encoded by ERR1204071.contigs.RAST.CDS.2395.
- 1-acyl-sn-glycerol 3-phosphate(2-) + H2O => laurate + Glycerol 3-phosphate + H+ in the cytoplasm. Lysophospholipase L1 (2-acylglycerophosphotidate, n-C12:0) (EC 3.1.1.5), encoded by ERR1204071.contigs.RAST.CDS.735.
- Glycerol 3-phosphate + Myristoyl-ACP (n-C14:0ACP) => 1-tetradecanoyl-sn-glycerol 3-phosphate + acyl carrier protein in the cytoplasm. glycerol-3-phosphate acyltransferase (C14:0) (EC 2.3.1.15), encoded by (ERR1204071.contigs.RAST.CDS.2438 or ERR1204071.contigs.RAST.CDS.361) and ERR1204071.contigs.RAST.CDS.2416.
- 1-tetradecanoyl-sn-glycerol 3-phosphate + Myristoyl-ACP (n-C14:0ACP) => acyl carrier protein + 1,2-ditetradecanoyl-sn-glycerol 3-phosphate in the cytoplasm. 1-tetradecanoyl-sn-glycerol 3-phosphate O-acyltransferase (n-C14:0) (EC 2.3.1.51), encoded by ERR1204071.contigs.RAST.CDS.1217 or ERR1204071.contigs.RAST.CDS.326.
- 1-tetradecanoyl-sn-glycerol 3-phosphate + H2O => Glycerol 3-phosphate + H+ + tetradecanoate (n-C14:0) in the cytoplasm. Lysophospholipase L1 (2-acylglycerophosphotidate, n-C14:0) (EC 3.1.1.5), encoded by ERR1204071.contigs.RAST.CDS.735.
- Glycerol 3-phosphate + cis-tetradec-7-enoyl-[acyl-carrier protein] (n-C14:1) => 1-tetradec-7-enoyl-sn-glycerol 3-phosphate + acyl carrier protein in the cytoplasm. glycerol-3-phosphate acyltransferase (C14:1) (EC 2.3.1.15), encoded by (ERR1204071.contigs.RAST.CDS.2438 or ERR1204071.contigs.RAST.CDS.361) and ERR1204071.contigs.RAST.CDS.2416.
- 1-tetradec-7-enoyl-sn-glycerol 3-phosphate + cis-tetradec-7-enoyl-[acyl-carrier protein] (n-C14:1) => acyl carrier protein + 1,2-ditetradec-7-enoyl-sn-glycerol 3-phosphate in the cytoplasm. 1-tetradec-7-enoyl-sn-glycerol 3-phosphate O-acyltransferase (n-C14:1) (EC 2.3.1.51), encoded by ERR1204071.contigs.RAST.CDS.1217 or ERR1204071.contigs.RAST.CDS.326.
- CTP + H+ + 1,2-ditetradec-7-enoyl-sn-glycerol 3-phosphate => CDP-1,2-ditetradec-7-enoylglycerol + Diphosphate in the cytoplasm. CDP-diacylglycerol synthetase (n-C14:1) (EC 2.7.7.41), encoded by ERR1204071.contigs.RAST.CDS.1529.
- CDP-1,2-ditetradec-7-enoylglycerol + Glycerol 3-phosphate => CMP + H+ + Phosphatidylglycerophosphate (ditetradec-7-enoyl, n-C14:1) in the cytoplasm. Phosphatidylglycerol synthase (n-C14:1) (EC 2.7.8.5), encoded by ERR1204071.contigs.RAST.CDS.1073 or ERR1204071.contigs.RAST.CDS.81.
- H2O + Phosphatidylglycerophosphate (ditetradec-7-enoyl, n-C14:1) => Phosphatidylglycerol (ditetradec-7-enoyl, n-C14:1) + phosphate in the cytoplasm. phosphatidylglycerol phosphate phosphatase (n-C14:1) (EC 3.1.3.27), encoded by ERR1204071.contigs.RAST.CDS.2395.
- 1-tetradec-7-enoyl-sn-glycerol 3-phosphate + H2O => Glycerol 3-phosphate + H+ + tetradecenoate (n-C14:1) in the cytoplasm. Lysophospholipase L1 (2-acylglycerophosphotidate, n-C14:1) (EC 3.1.1.5), encoded by ERR1204071.contigs.RAST.CDS.735.
- Glycerol 3-phosphate + Palmitoyl-ACP (n-C16:0ACP) => 1-hexadecanoyl-sn-glycerol 3-phosphate + acyl carrier protein in the cytoplasm. glycerol-3-phosphate acyltransferase (C16:0) (EC 2.3.1.15), encoded by (ERR1204071.contigs.RAST.CDS.2438 or ERR1204071.contigs.RAST.CDS.361) and ERR1204071.contigs.RAST.CDS.2416.
- 1-hexadecanoyl-sn-glycerol 3-phosphate + Palmitoyl-CoA (n-C16:0CoA) => CoA + 1,2-dihexadecanoyl-sn-glycerol 3-phosphate in the cytoplasm. palmitoyl-1-acylglycerol-3-phosphate O-acyltransferase (EC 2.3.1.51), encoded by ERR1204071.contigs.RAST.CDS.326 or ERR1204071.contigs.RAST.CDS.1217.
- CTP + H+ + 1,2-dihexadecanoyl-sn-glycerol 3-phosphate => CDP-1,2-dihexadecanoylglycerol + Diphosphate in the cytoplasm. CDP-diacylglycerol synthetase (n-C16:0) (EC 2.7.7.41), encoded by ERR1204071.contigs.RAST.CDS.1529.
- CDP-1,2-dihexadecanoylglycerol + Glycerol 3-phosphate => CMP + H+ + Phosphatidylglycerophosphate (dihexadecanoyl, n-C16:0) in the cytoplasm. Phosphatidylglycerol synthase (n-C16:0) (EC 2.7.8.5), encoded by ERR1204071.contigs.RAST.CDS.1073 or ERR1204071.contigs.RAST.CDS.81.
- H2O + Phosphatidylglycerophosphate (dihexadecanoyl, n-C16:0) => Phosphatidylglycerol (dihexadecanoyl, n-C16:0) + phosphate in the cytoplasm. phosphatidylglycerol phosphate phosphatase (n-C16:0) (EC 3.1.3.27), encoded by ERR1204071.contigs.RAST.CDS.2395.
- 1-hexadecanoyl-sn-glycerol 3-phosphate + Palmitoyl-ACP (n-C16:0ACP) => acyl carrier protein + 1,2-dihexadecanoyl-sn-glycerol 3-phosphate in the cytoplasm. 1-hexadecanoyl-sn-glycerol 3-phosphate O-acyltransferase (n-C16:0) (EC 2.3.1.51), encoded by ERR1204071.contigs.RAST.CDS.326 or ERR1204071.contigs.RAST.CDS.1217.
- 1-hexadecanoyl-sn-glycerol 3-phosphate + H2O => Glycerol 3-phosphate + H+ + Hexadecanoate (n-C16:0) in the cytoplasm. Lysophospholipase L1 (2-acylglycerophosphotidate, n-C16:0) (EC 3.1.1.5), encoded by ERR1204071.contigs.RAST.CDS.735.
- Glycerol 3-phosphate + cis-hexadec-9-enoyl-[acyl-carrier protein] (n-C16:1) => 1-hexadec-9-enoyl-sn-glycerol 3-phosphate + acyl carrier protein in the cytoplasm. glycerol-3-phosphate acyltransferase (C16:1) (EC 2.3.1.15), encoded by ERR1204071.contigs.RAST.CDS.2416 and (ERR1204071.contigs.RAST.CDS.361 or ERR1204071.contigs.RAST.CDS.2438).
- 1-hexadec-9-enoyl-sn-glycerol 3-phosphate + cis-hexadec-9-enoyl-[acyl-carrier protein] (n-C16:1) => acyl carrier protein + 1,2-dihexadec-9-enoyl-sn-glycerol 3-phosphate in the cytoplasm. 1-hexadec-7-enoyl-sn-glycerol 3-phosphate O-acyltransferase (n-C16:1) (EC 2.3.1.51), encoded by ERR1204071.contigs.RAST.CDS.1217 or ERR1204071.contigs.RAST.CDS.326.
- CTP + H+ + 1,2-dihexadec-9-enoyl-sn-glycerol 3-phosphate => CDP-1,2-dihexadec-9-enoylglycerol + Diphosphate in the cytoplasm. CDP-diacylglycerol synthetase (n-C16:1) (EC 2.7.7.41), encoded by ERR1204071.contigs.RAST.CDS.1529.
- CDP-1,2-dihexadec-9-enoylglycerol + Glycerol 3-phosphate => CMP + H+ + Phosphatidylglycerophosphate (dihexadec-9-enoyl, n-C16:1) in the cytoplasm. Phosphatidylglycerol synthase (n-C16:1) (EC 2.7.8.5), encoded by ERR1204071.contigs.RAST.CDS.81 or ERR1204071.contigs.RAST.CDS.1073.
- H2O + Phosphatidylglycerophosphate (dihexadec-9-enoyl, n-C16:1) => Phosphatidylglycerol (dihexadec-9-enoyl, n-C16:1) + phosphate in the cytoplasm. phosphatidylglycerol phosphate phosphatase (n-C16:1) (EC 3.1.3.27), encoded by ERR1204071.contigs.RAST.CDS.2395.
- 1-hexadec-9-enoyl-sn-glycerol 3-phosphate + H2O => Glycerol 3-phosphate + H+ + Hexadecenoate (n-C16:1) in the cytoplasm. Lysophospholipase L1 (2-acylglycerophosphotidate, n-C16:1) (EC 3.1.1.5), encoded by ERR1204071.contigs.RAST.CDS.735.
- Glycerol 3-phosphate + Octadecanoyl-ACP (n-C18:0ACP) => 1-octadecanoyl-sn-glycerol 3-phosphate + acyl carrier protein in the cytoplasm. glycerol-3-phosphate acyltransferase (C18:0) (EC 2.3.1.15), encoded by ERR1204071.contigs.RAST.CDS.2416 and (ERR1204071.contigs.RAST.CDS.2438 or ERR1204071.contigs.RAST.CDS.361).
- 1-octadecanoyl-sn-glycerol 3-phosphate + Stearoyl-CoA (n-C18:0CoA) => CoA + 1,2-dioctadecanoyl-sn-glycerol 3-phosphate in the cytoplasm. stearoyl-1-acylglycerol-3-phosphate O-acyltransferase (EC 2.3.1.51), encoded by ERR1204071.contigs.RAST.CDS.1217 or ERR1204071.contigs.RAST.CDS.326.
- CTP + H+ + 1,2-dioctadecanoyl-sn-glycerol 3-phosphate => CDP-1,2-dioctadecanoylglycerol + Diphosphate in the cytoplasm. CDP-diacylglycerol synthetase (n-C18:0) (EC 2.7.7.41), encoded by ERR1204071.contigs.RAST.CDS.1529.
- CDP-1,2-dioctadecanoylglycerol + Glycerol 3-phosphate => CMP + H+ + Phosphatidylglycerophosphate (dioctadecanoyl, n-C18:0) in the cytoplasm. Phosphatidylglycerol synthase (n-C18:0) (EC 2.7.8.5), encoded by ERR1204071.contigs.RAST.CDS.81 or ERR1204071.contigs.RAST.CDS.1073.
- H2O + Phosphatidylglycerophosphate (dioctadecanoyl, n-C18:0) => Phosphatidylglycerol (dioctadecanoyl, n-C18:0) + phosphate in the cytoplasm. phosphatidylglycerol phosphate phosphatase (n-C18:0) (EC 3.1.3.27), encoded by ERR1204071.contigs.RAST.CDS.2395.
- CDP-1,2-dioctadecanoylglycerol + L-serine => CMP + H+ + phosphatidylserine (dioctadecanoyl, n-C18:0) in the cytoplasm. Phosphatidylserine syntase (n-C18:0) (EC 2.7.8.8), no gene assigned.
- H+ + phosphatidylserine (dioctadecanoyl, n-C18:0) => CO2 + phosphatidylethanolamine (dioctadecanoyl, n-C18:0) in the cytoplasm. Phosphatidylserine decarboxylase (n-C18:0) (EC 4.1.1.65), no gene assigned.
- 1-octadecanoyl-sn-glycerol 3-phosphate + Octadecanoyl-ACP (n-C18:0ACP) => acyl carrier protein + 1,2-dioctadecanoyl-sn-glycerol 3-phosphate in the cytoplasm. 1-octadecanoyl-sn-glycerol 3-phosphate O-acyltransferase (n-C18:0) (EC 2.3.1.51), encoded by ERR1204071.contigs.RAST.CDS.1217 or ERR1204071.contigs.RAST.CDS.326.
- 1-octadecanoyl-sn-glycerol 3-phosphate + H2O => Glycerol 3-phosphate + H+ + octadecanoate (n-C18:0) in the cytoplasm. Lysophospholipase L1 (2-acylglycerophosphotidate, n-C18:0) (EC 3.1.1.5), encoded by ERR1204071.contigs.RAST.CDS.735.
- Glycerol 3-phosphate + cis-octadec-11-enoyl-[acyl-carrier protein] (n-C18:1) => 1-octadec-11-enoyl-sn-glycerol 3-phosphate + acyl carrier protein in the cytoplasm. glycerol-3-phosphate acyltransferase (C18:1) (EC 2.3.1.15), encoded by ERR1204071.contigs.RAST.CDS.2416 and (ERR1204071.contigs.RAST.CDS.361 or ERR1204071.contigs.RAST.CDS.2438).
- 1-octadec-11-enoyl-sn-glycerol 3-phosphate + cis-octadec-11-enoyl-[acyl-carrier protein] (n-C18:1) => acyl carrier protein + 1,2-dioctadec-11-enoyl-sn-glycerol 3-phosphate in the cytoplasm. 1-octadec-7-enoyl-sn-glycerol 3-phosphate O-acyltransferase (n-C18:1) (EC 2.3.1.51), encoded by ERR1204071.contigs.RAST.CDS.326 or ERR1204071.contigs.RAST.CDS.1217.
- CTP + H+ + 1,2-dioctadec-11-enoyl-sn-glycerol 3-phosphate => CDP-1,2-dioctadec-11-enoylglycerol + Diphosphate in the cytoplasm. CDP-diacylglycerol synthetase (n-C18:1) (EC 2.7.7.41), encoded by ERR1204071.contigs.RAST.CDS.1529.
- CDP-1,2-dioctadec-11-enoylglycerol + Glycerol 3-phosphate => CMP + H+ + Phosphatidylglycerophosphate (dioctadec-11-enoyl, n-C18:1) in the cytoplasm. Phosphatidylglycerol synthase (n-C18:1) (EC 2.7.8.5), encoded by ERR1204071.contigs.RAST.CDS.81 or ERR1204071.contigs.RAST.CDS.1073.
- H2O + Phosphatidylglycerophosphate (dioctadec-11-enoyl, n-C18:1) => Phosphatidylglycerol (dioctadec-11-enoyl, n-C18:1) + phosphate in the cytoplasm. phosphatidylglycerol phosphate phosphatase (n-C18:1) (EC 3.1.3.27), encoded by ERR1204071.contigs.RAST.CDS.2395.
- 1-octadec-11-enoyl-sn-glycerol 3-phosphate + H2O => Glycerol 3-phosphate + H+ + octadecenoate (n-C18:1) in the cytoplasm. Lysophospholipase L1 (2-acylglycerophosphotidate, n-C18:1) (EC 3.1.1.5), encoded by ERR1204071.contigs.RAST.CDS.735.
- fa4coa,Anteiso-C15:0 CoA Anteisopentadecanoyl-CoA + Glycerol 3-phosphate + H+ => 1-anteisopentadecanoyl-sn-glycerol 3-phosphate (12-methyl-tetradecanoyl, anteiso-C15) + CoA in the cytoplasm. anteisopentadecanoyl-glycerol-3-phosphate O-acyltransferase (EC 2.3.1.15), encoded by ERR1204071.contigs.RAST.CDS.2416 and (ERR1204071.contigs.RAST.CDS.2438 or ERR1204071.contigs.RAST.CDS.361).
- 1-anteisopentadecanoyl-sn-glycerol 3-phosphate (12-methyl-tetradecanoyl, anteiso-C15) + fa4coa,Anteiso-C15:0 CoA Anteisopentadecanoyl-CoA => CoA + H+ + 1,2-dianteisopentadecanoyl-sn-glycerol 3-phosphate (12-methyl-tetradecanoyl, anteiso-C15) in the cytoplasm. anteisopentadecanoyl-1-acylglycerol-3-phosphate O-acyltransferase (EC 2.3.1.51), encoded by ERR1204071.contigs.RAST.CDS.1217 or ERR1204071.contigs.RAST.CDS.326.
- CTP + H+ + 1,2-dianteisopentadecanoyl-sn-glycerol 3-phosphate (12-methyl-tetradecanoyl, anteiso-C15) => CDP-1,2-dianteisopentadecanoylglycerol (12-methyl-tetradecanoyl, anteiso-C15) + Diphosphate in the cytoplasm. anteisopentadecanoyl-phosphatidate cytidylyltransferase (EC 2.7.7.41), encoded by ERR1204071.contigs.RAST.CDS.1529.
- CDP-1,2-dianteisopentadecanoylglycerol (12-methyl-tetradecanoyl, anteiso-C15) + Glycerol 3-phosphate => CMP + H+ + Phosphatidylglycerophosphate (12-methyl-tetradecanoyl, anteiso-C15) in the cytoplasm. anteisopentadecanoyl-CDPdiacylglycerolsn-glycerol-3-phosphate 3-phosphatidyltransferase (EC 2.7.8.5), encoded by ERR1204071.contigs.RAST.CDS.81 or ERR1204071.contigs.RAST.CDS.1073.